blankName (QuantitativeBiology/ai-hackathon-humangem): Protein modification
Organism: Homo sapiens
8 reactions and 8 genes.

- [protein]-omega-N-(ADP-D-ribosyl)-L-arginine + H2O -> [protein]-L-arginine + ADP-ribose in the cytosol. protein-omega-N-(ADP-D-ribosyl)-L-arginine ADP-ribosylhydrolase (EC 3.2.2.19), encoded by ADPRH.
- [protein]-L-arginine + H2O -> [protein]-L-citrulline + NH4+ in the cytosol. Protein arginine iminohydrolase (EC 3.5.3.15), encoded by PADI2 or PADI3 or PADI1 or PADI4 or PADI6.
- [protein]-L-citrulline + H2O -> [protein] + citrulline in the cytosol. MAR09735, no gene assigned.
- [protein] + asparagine -> [protein]-L-asparagine + H2O in the cytosol. MAR07282, no gene assigned.
- [protein] + tyrosine -> [protein]-L-tyrosine + H2O in the cytosol. MAR07616, no gene assigned.
- [protein]-L-tyrosine + PAPS <-> [protein]-tyrosine-O-sulfate + H+ + PAP in the cytosol. 3'-Phosphoadenylylsulfate:protein-tyrosine O-sulfotransferase (EC 2.8.2.20), encoded by TPST2 or TPST1.
- [protein] + arginine -> [protein]-L-arginine + H2O in the cytosol. MAR07621, no gene assigned.
- H2O + N(omega)-(ADP-D-ribosyl)-L-arginine -> ADP-ribose + arginine in the cytosol. Nomega-(ADP-D-ribosyl)-L-arginine ADP-ribosylhydrolase (EC 3.2.2.19), encoded by ADPRH.